Path2Models BMID000000140787: Valine, leucine and isoleucine degradation
Organism: Dyadobacter fermentans (strain ATCC 700827 / DSM 18053 / NS114)
18 reactions and 19 genes.
The model assigns no subsystems; reactions are grouped by the KEGG pathway of their KEGG reaction, so a group may be only a fragment of its pathway. Arrows are two-way because the pipeline did not curate directions.

- CoA + acetoacetyl-CoA(4-) <-> 2 acetyl-CoA(4-) in the intracellular. Acetyl-CoA:acetyl-CoA C-acetyltransferase (EC 2.3.1.16, 2.3.1.9), encoded by Dfer_2430.
- acetoacetate + acetyl-CoA(4-) <-> (3S)-3-hydroxy-3-methylglutaryl-CoA(5-) in the intracellular. (S)-3-hydroxy-3-methylglutaryl-CoA acetoacetate-lyase (acetyl-CoA-forming) (EC 4.1.3.4), encoded by Dfer_4398.
- CoA + 2-methylacetoacetyl-CoA(4-) <-> acetyl-CoA(4-) + propionyl-CoA(4-) in the intracellular. acetyl-CoA:propanoyl-CoA 2-C-acetyltransferase (EC 2.3.1.16, 2.3.1.9), encoded by Dfer_3553.
- H(+) + (S)-methylmalonyl-CoA(5-) + ADP + phosphate <-> ATP + bicarbonate + propionyl-CoA(4-) in the intracellular. Propanoyl-CoA:carbon-dioxide ligase (ADP-forming) (EC 6.4.1.3), encoded by Dfer_2974.
- CoA + NAD(+) + (S)-methylmalonate semialdehyde <-> NADH(2-) + CO(2) + propionyl-CoA(4-) in the intracellular. (S)-Methylmalonate semialdehyde:NAD+ oxidoreductase (CoA-propanoylating) (EC 1.2.1.27), encoded by Dfer_5699.
- 2 H(+) + (S)-3-methyl-2-oxovalerate + Thiamine diphosphate <-> CO(2) + 2-Methyl-1-hydroxybutyl-TPP in the intracellular. R07603 (EC 1.2.4.4), encoded by Dfer_3995.
- H(+) + [Dihydrolipoyllysine-residue (2-methylpropanoyl)transferase] S-(2-methylbutanoyl)dihydrolipoyllysine + Thiamine diphosphate <-> 2-Methyl-1-hydroxybutyl-TPP + Enzyme N6-(lipoyl)lysine in the intracellular. R07604 (EC 1.2.4.4), encoded by Dfer_3995.
- H(+) + NADH(2-) + Enzyme N6-(lipoyl)lysine <-> dihydrolipoylprotein + NAD(+) in the intracellular. enzyme N6-(dihydrolipoyl)lysine:NAD+ oxidoreductase (EC 1.8.1.4), encoded by Dfer_3995 or Dfer_0455 or Dfer_5752 or Dfer_5753 or Dfer_3509 or Dfer_3887 or Dfer_5625.
- dihydrolipoylprotein + 2-methylbutanoyl-CoA <-> CoA + [Dihydrolipoyllysine-residue (2-methylpropanoyl)transferase] S-(2-methylbutanoyl)dihydrolipoyllysine in the intracellular. (S)-2-methylbutanoyl-CoA:enzyme N6-(dihydrolipoyl)lysine S-(2-methylbutanoyl)transferase (EC 2.3.1.168), encoded by Dfer_3995.
- H2O + NAD(+) + (S)-methylmalonate semialdehyde <-> 2 H(+) + NADH(2-) + methylmalonate(2-) in the intracellular. (S)-Methylmalonate semialdehyde:NAD+ oxidoreductase (EC 1.2.1.3), encoded by Dfer_0072 or Dfer_5034.
- H(+) + NADH(2-) + NH4(+) + 4-methyl-2-oxopentanoate <-> L-leucine zwitterion + H2O + NAD(+) in the intracellular. L-leucine:NAD+ oxidoreductase (deaminating) (EC 1.4.1.9), encoded by Dfer_3303.
- 4-methyl-2-oxopentanoate + L-glutamate <-> L-leucine zwitterion + 2-oxoglutarate in the intracellular. L-Leucine:2-oxoglutarate aminotransferase (EC 2.6.1.42, 2.6.1.6, 2.6.1.67), encoded by Dfer_3303 or MetaCyc_GI24_3316_MONOMER.
- 3-methyl-2-oxobutanoate + L-glutamate <-> L-valine zwitterion + 2-oxoglutarate in the intracellular. L-Valine:2-oxoglutarate aminotransferase (EC 2.6.1.42, 2.6.1.6), encoded by Dfer_3303 or Dfer_2723 or MetaCyc_GI24_3316_MONOMER.
- 2-oxoglutarate + L-isoleucine zwitterion <-> (S)-3-methyl-2-oxovalerate + L-glutamate in the intracellular. L-Isoleucine:2-oxoglutarate aminotransferase (EC 2.6.1.42, 2.6.1.67), encoded by Dfer_3303 or MetaCyc_GI24_3316_MONOMER.
- H2O + L-isoleucine zwitterion + dioxygen <-> NH4(+) + hydrogen peroxide + (S)-3-methyl-2-oxovalerate in the intracellular. L-Isoleucine:oxygen oxidoreductase (deaminating) (EC 1.4.3.2), encoded by Dfer_3303.
- H(+) + NADH(2-) + NH4(+) + 3-methyl-2-oxobutanoate <-> L-valine zwitterion + H2O + NAD(+) in the intracellular. L-Valine:NAD+ oxidoreductase(deaminating) (EC 1.4.1.23, 1.4.1.9), encoded by Dfer_2723 or Dfer_3303.
- succinyl-CoA(5-) <-> (R)-methylmalonyl-CoA(5-) in the intracellular. (R)-Methylmalonyl-CoA CoA-carbonylmutase (EC 5.4.99.2), encoded by Dfer_5804.
- (R)-methylmalonyl-CoA(5-) <-> (S)-methylmalonyl-CoA(5-) in the intracellular. Methylmalonyl-CoA epimerase (EC 5.1.99.1), encoded by Dfer_3197.